One subsystem of 3B05 (sirno/niche_expansion_data), a genome-scale metabolic model of an organism or community that the file does not name: 118 reactions and 48 genes.
The model file names no subsystems; reactions are grouped by the subsystem or pathway that their identifiers have in BiGG, VMH, KEGG or MetaCyc, so a group may be only a fragment of its pathway.

1. 3-oxoacyl-[acyl-carrier-protein] reductase (n-C4:0), EC 1.1.1.100
   Acetoacetyl-ACP + H+ + Nicotinamide adenine dinucleotide phosphate - reduced <=> (3R)-3-Hydroxyacyl-[acyl-carrier protein] + Nicotinamide adenine dinucleotide phosphate  (cytosol)
   Genes: SEED_fig_75687_3_peg_1362 or SEED_fig_75687_3_peg_2089 or SEED_fig_75687_3_peg_2409

2. 3-hydroxyacyl-[acyl-carrier-protein] dehydratase (n-C4:0), EC 4.2.1.58
   (3R)-3-Hydroxyacyl-[acyl-carrier protein] => But-2-enoyl-[acyl-carrier protein] + H2O  (cytosol)
   Genes: SEED_fig_75687_3_peg_1030 or SEED_fig_75687_3_peg_2798

3. Enoyl-[acyl-carrier-protein] reductase (NADH) (n-C4:0), EC 2.3.1.-
   But-2-enoyl-[acyl-carrier protein] + H+ + Nicotinamide adenine dinucleotide - reduced => Butyryl-ACP (n-C4:0ACP) + Nicotinamide adenine dinucleotide  (cytosol)
   Genes: SEED_fig_75687_3_peg_1 or SEED_fig_75687_3_peg_1686

4. 3-oxoacyl-[acyl-carrier-protein] synthase (n-C6:0), EC 2.3.1.86
   Butyryl-ACP (n-C4:0ACP) + H+ + Malonyl-[acyl-carrier protein] => 3-Oxohexanoyl-[acyl-carrier protein] + Acyl carrier protein + CO2  (cytosol)
   Genes: SEED_fig_75687_3_peg_1031 or SEED_fig_75687_3_peg_1360 or SEED_fig_75687_3_peg_2818 or SEED_fig_75687_3_peg_796

5. 3-oxoacyl-[acyl-carrier-protein] reductase (n-C6:0), EC 2.3.1.86
   3-Oxohexanoyl-[acyl-carrier protein] + H+ + Nicotinamide adenine dinucleotide phosphate - reduced <=> (R)-3-Hydroxyhexanoyl-[acyl-carrier protein] + Nicotinamide adenine dinucleotide phosphate  (cytosol)
   Genes: SEED_fig_75687_3_peg_1362 or SEED_fig_75687_3_peg_2089 or SEED_fig_75687_3_peg_2409

6. 3-hydroxyacyl-[acyl-carrier-protein] dehydratase (n-C6:0), EC 4.2.1.59
   (R)-3-Hydroxyhexanoyl-[acyl-carrier protein] => H2O + Trans-Hex-2-enoyl-[acyl-carrier protein]  (cytosol)
   Genes: SEED_fig_75687_3_peg_1030 or SEED_fig_75687_3_peg_2798

7. Enoyl-[acyl-carrier-protein] reductase (NADH) (n-C6:0), EC 2.3.1.-
   H+ + Nicotinamide adenine dinucleotide - reduced + Trans-Hex-2-enoyl-[acyl-carrier protein] => Hexanoyl-ACP (n-C6:0ACP) + Nicotinamide adenine dinucleotide  (cytosol)
   Genes: SEED_fig_75687_3_peg_1 or SEED_fig_75687_3_peg_1686

8. 3-oxoacyl-[acyl-carrier-protein] synthase (n-C8:0), EC 2.3.1.86
   H+ + Hexanoyl-ACP (n-C6:0ACP) + Malonyl-[acyl-carrier protein] => 3-Oxooctanoyl-[acyl-carrier protein] + Acyl carrier protein + CO2  (cytosol)
   Genes: SEED_fig_75687_3_peg_1031 or SEED_fig_75687_3_peg_1360 or SEED_fig_75687_3_peg_2818 or SEED_fig_75687_3_peg_796

9. 3-oxoacyl-[acyl-carrier-protein] reductase (n-C8:0), EC 2.3.1.86
   3-Oxooctanoyl-[acyl-carrier protein] + H+ + Nicotinamide adenine dinucleotide phosphate - reduced <=> (R)-3-Hydroxyoctanoyl-[acyl-carrier protein] + Nicotinamide adenine dinucleotide phosphate  (cytosol)
   Genes: SEED_fig_75687_3_peg_1362 or SEED_fig_75687_3_peg_2089 or SEED_fig_75687_3_peg_2409

10. 3-hydroxyacyl-[acyl-carrier-protein] dehydratase (n-C8:0), EC 4.2.1.59
   (R)-3-Hydroxyoctanoyl-[acyl-carrier protein] => H2O + Trans-Oct-2-enoyl-[acyl-carrier protein]  (cytosol)
   Genes: SEED_fig_75687_3_peg_1030 or SEED_fig_75687_3_peg_2798

11. Enoyl-[acyl-carrier-protein] reductase (NADH) (n-C8:0), EC 2.3.1.-
   H+ + Nicotinamide adenine dinucleotide - reduced + Trans-Oct-2-enoyl-[acyl-carrier protein] => Nicotinamide adenine dinucleotide + Octanoyl-ACP (n-C8:0ACP)  (cytosol)
   Genes: SEED_fig_75687_3_peg_1 or SEED_fig_75687_3_peg_1686

12. 3-oxoacyl-[acyl-carrier-protein] synthase (n-C10:0), EC 2.3.1.86
   H+ + Malonyl-[acyl-carrier protein] + Octanoyl-ACP (n-C8:0ACP) => 3-Oxodecanoyl-[acyl-carrier protein] + Acyl carrier protein + CO2  (cytosol)
   Genes: SEED_fig_75687_3_peg_1031 or SEED_fig_75687_3_peg_1360 or SEED_fig_75687_3_peg_2818 or SEED_fig_75687_3_peg_796

13. 3-oxoacyl-[acyl-carrier-protein] reductase (n-C10:0), EC 2.3.1.86
   3-Oxodecanoyl-[acyl-carrier protein] + H+ + Nicotinamide adenine dinucleotide phosphate - reduced <=> (R)-3-Hydroxydecanoyl-[acyl-carrier protein] + Nicotinamide adenine dinucleotide phosphate  (cytosol)
   Genes: SEED_fig_75687_3_peg_1362 or SEED_fig_75687_3_peg_2089 or SEED_fig_75687_3_peg_2409

14. 3-hydroxyacyl-[acyl-carrier-protein] dehydratase (n-C10:0), EC 4.2.1.59
   (R)-3-Hydroxydecanoyl-[acyl-carrier protein] => H2O + Trans-Dec-2-enoyl-[acyl-carrier protein]  (cytosol)
   Genes: SEED_fig_75687_3_peg_1030 or SEED_fig_75687_3_peg_2798

15. Enoyl-[acyl-carrier-protein] reductase (NADH) (n-C10:0), EC 2.3.1.-
   H+ + Nicotinamide adenine dinucleotide - reduced + Trans-Dec-2-enoyl-[acyl-carrier protein] => Decanoyl-ACP (n-C10:0ACP) + Nicotinamide adenine dinucleotide  (cytosol)
   Genes: SEED_fig_75687_3_peg_1 or SEED_fig_75687_3_peg_1686

16. 3-oxoacyl-[acyl-carrier-protein] synthase (n-C12:0), EC 2.3.1.86
   Decanoyl-ACP (n-C10:0ACP) + H+ + Malonyl-[acyl-carrier protein] => 3-Oxododecanoyl-[acyl-carrier protein] + Acyl carrier protein + CO2  (cytosol)
   Genes: SEED_fig_75687_3_peg_1031 or SEED_fig_75687_3_peg_1360 or SEED_fig_75687_3_peg_2818 or SEED_fig_75687_3_peg_796

17. 3-oxoacyl-[acyl-carrier-protein] reductase (n-C12:0), EC 2.3.1.86
   3-Oxododecanoyl-[acyl-carrier protein] + H+ + Nicotinamide adenine dinucleotide phosphate - reduced <=> (R)-3-Hydroxydodecanoyl-[acyl-carrier protein] + Nicotinamide adenine dinucleotide phosphate  (cytosol)
   Genes: SEED_fig_75687_3_peg_1362 or SEED_fig_75687_3_peg_2089 or SEED_fig_75687_3_peg_2409

18. 3-hydroxyacyl-[acyl-carrier-protein] dehydratase (n-C12:0), EC 4.2.1.59
   (R)-3-Hydroxydodecanoyl-[acyl-carrier protein] => H2O + Trans-Dodec-2-enoyl-[acyl-carrier protein]  (cytosol)
   Genes: SEED_fig_75687_3_peg_1030 or SEED_fig_75687_3_peg_2798

19. Enoyl-[acyl-carrier-protein] reductase (NADH) (n-C12:0), EC 2.3.1.-
   H+ + Nicotinamide adenine dinucleotide - reduced + Trans-Dodec-2-enoyl-[acyl-carrier protein] => Dodecanoyl-ACP (n-C12:0ACP) + Nicotinamide adenine dinucleotide  (cytosol)
   Genes: SEED_fig_75687_3_peg_1 or SEED_fig_75687_3_peg_1686

20. 3-oxoacyl-[acyl-carrier-protein] synthase (n-C14:0), EC 2.3.1.86
   Dodecanoyl-ACP (n-C12:0ACP) + H+ + Malonyl-[acyl-carrier protein] => 3-Oxotetradecanoyl-[acyl-carrier protein] + Acyl carrier protein + CO2  (cytosol)
   Genes: SEED_fig_75687_3_peg_1031 or SEED_fig_75687_3_peg_1360 or SEED_fig_75687_3_peg_2818 or SEED_fig_75687_3_peg_796

21. 3-oxoacyl-[acyl-carrier-protein] reductase (n-C14:0), EC 2.3.1.86
   3-Oxotetradecanoyl-[acyl-carrier protein] + H+ + Nicotinamide adenine dinucleotide phosphate - reduced <=> (R)-3-Hydroxytetradecanoyl-[acyl-carrier protein] + Nicotinamide adenine dinucleotide phosphate  (cytosol)
   Genes: SEED_fig_75687_3_peg_1362 or SEED_fig_75687_3_peg_2089 or SEED_fig_75687_3_peg_2409

22. 3-hydroxyacyl-[acyl-carrier-protein] dehydratase (n-C14:0), EC 4.2.1.59
   (R)-3-Hydroxytetradecanoyl-[acyl-carrier protein] => H2O + Trans-Tetradec-2-enoyl-[acyl-carrier protein]  (cytosol)
   Genes: SEED_fig_75687_3_peg_1030 or SEED_fig_75687_3_peg_2798

23. Enoyl-[acyl-carrier-protein] reductase (NADH) (n-C14:0), EC 2.3.1.-
   H+ + Nicotinamide adenine dinucleotide - reduced + Trans-Tetradec-2-enoyl-[acyl-carrier protein] => Myristoyl-ACP (n-C14:0ACP) + Nicotinamide adenine dinucleotide  (cytosol)
   Genes: SEED_fig_75687_3_peg_1 or SEED_fig_75687_3_peg_1686

24. 3-oxoacyl-[acyl-carrier-protein] synthase (n-C16:0), EC 2.3.1.86
   H+ + Malonyl-[acyl-carrier protein] + Myristoyl-ACP (n-C14:0ACP) => 3-Oxohexadecanoyl-[acyl-carrier protein] + Acyl carrier protein + CO2  (cytosol)
   Genes: SEED_fig_75687_3_peg_1031 or SEED_fig_75687_3_peg_1360 or SEED_fig_75687_3_peg_2818 or SEED_fig_75687_3_peg_796

25. 3-oxoacyl-[acyl-carrier-protein] reductase (n-C16:0), EC 2.3.1.86
   3-Oxohexadecanoyl-[acyl-carrier protein] + H+ + Nicotinamide adenine dinucleotide phosphate - reduced <=> R-3-hydroxypalmitoyl-[acyl-carrier protein] + Nicotinamide adenine dinucleotide phosphate  (cytosol)
   Genes: SEED_fig_75687_3_peg_1362 or SEED_fig_75687_3_peg_2089 or SEED_fig_75687_3_peg_2409

26. 3-hydroxyacyl-[acyl-carrier-protein] dehydratase (n-C16:0), EC 4.2.1.59
   R-3-hydroxypalmitoyl-[acyl-carrier protein] => H2O + Trans-Hexadec-2-enoyl-[acyl-carrier protein]  (cytosol)
   Genes: SEED_fig_75687_3_peg_1030 or SEED_fig_75687_3_peg_2798

27. Enoyl-[acyl-carrier-protein] reductase (NADH) (n-C16:0), EC 1.3.1.9
   H+ + Nicotinamide adenine dinucleotide - reduced + Trans-Hexadec-2-enoyl-[acyl-carrier protein] => Nicotinamide adenine dinucleotide + Palmitoyl-ACP (n-C16:0ACP)  (cytosol)
   Genes: SEED_fig_75687_3_peg_1 or SEED_fig_75687_3_peg_1686

28. 3-oxoacyl-[acyl-carrier-protein] synthase (n-C18:0), EC 2.3.1.41
   H+ + Malonyl-[acyl-carrier protein] + Palmitoyl-ACP (n-C16:0ACP) => 3-Oxooctadecanoyl-[acyl-carrier protein] + Acyl carrier protein + CO2  (cytosol)
   Genes: SEED_fig_75687_3_peg_1031 or SEED_fig_75687_3_peg_1360 or SEED_fig_75687_3_peg_2818 or SEED_fig_75687_3_peg_796

29. 3-oxoacyl-[acyl-carrier-protein] reductase (n-C18:0), EC 1.1.1.100
   3-Oxooctadecanoyl-[acyl-carrier protein] + H+ + Nicotinamide adenine dinucleotide phosphate - reduced <=> (R)-3-Hydroxyoctadecanoyl-[acyl-carrier protein] + Nicotinamide adenine dinucleotide phosphate  (cytosol)
   Genes: SEED_fig_75687_3_peg_1362 or SEED_fig_75687_3_peg_2089 or SEED_fig_75687_3_peg_2409

30. 3-hydroxyacyl-[acyl-carrier-protein] dehydratase (n-C18:0), EC 4.2.1.61
   (R)-3-Hydroxyoctadecanoyl-[acyl-carrier protein] => H2O + Trans-octadec-2-enoyl-[acyl-carrier protein]  (cytosol)
   Genes: SEED_fig_75687_3_peg_1030 or SEED_fig_75687_3_peg_2798

31. Enoyl-[acyl-carrier-protein] reductase (NADH) (n-C18:0), EC 1.3.1.9
   H+ + Nicotinamide adenine dinucleotide - reduced + Trans-octadec-2-enoyl-[acyl-carrier protein] => Nicotinamide adenine dinucleotide + Octadecanoyl-ACP (n-C18:0ACP)  (cytosol)
   Genes: SEED_fig_75687_3_peg_1 or SEED_fig_75687_3_peg_1686

32. Enoyl-[acyl-carrier-protein] reductase (NADPH) (n-C18:0), EC 1.3.1.10
   H+ + Nicotinamide adenine dinucleotide phosphate - reduced + Trans-octadec-2-enoyl-[acyl-carrier protein] => Nicotinamide adenine dinucleotide phosphate + Octadecanoyl-ACP (n-C18:0ACP)  (cytosol)
   Genes: SEED_fig_75687_3_peg_1

33. Acyl-[acyl-carrier-protein] synthetase (n-C14:0), EC 6.2.1.20
   Acyl carrier protein + ATP + Tetradecanoate (n-C14:0) => AMP + Myristoyl-ACP (n-C14:0ACP) + Diphosphate  (cytosol)
   Genes: SEED_fig_75687_3_peg_1361 or SEED_fig_75687_3_peg_3289

34. Acyl-[acyl-carrier-protein] synthetase  (n-C14:1), EC 6.2.1.20
   Acyl carrier protein + ATP + Tetradecenoate (n-C14:1) => AMP + Diphosphate + Cis-tetradec-7-enoyl-[acyl-carrier protein] (n-C14:1)  (cytosol)
   Genes: SEED_fig_75687_3_peg_1361 or SEED_fig_75687_3_peg_3289

35. 3-oxoacyl-[acyl-carrier-protein] synthase (n-C16:1), EC 2.3.1.41
   H+ + Malonyl-[acyl-carrier protein] + Cis-tetradec-7-enoyl-[acyl-carrier protein] (n-C14:1) => 3-oxo-cis-palm-9-eoyl-[acyl-carrier protein] + Acyl carrier protein + CO2  (cytosol)
   Genes: SEED_fig_75687_3_peg_1031 or SEED_fig_75687_3_peg_2818 or SEED_fig_75687_3_peg_796

36. 3-oxoacyl-[acyl-carrier-protein] reductase (n-C16:1), EC 1.1.1.100
   3-oxo-cis-palm-9-eoyl-[acyl-carrier protein] + H+ + Nicotinamide adenine dinucleotide phosphate - reduced => (R)-3-hydroxy-cis-palm-9-eoyl-[acyl-carrier protein] + Nicotinamide adenine dinucleotide phosphate  (cytosol)
   Genes: SEED_fig_75687_3_peg_1362 or SEED_fig_75687_3_peg_2089 or SEED_fig_75687_3_peg_2409

37. 3-hydroxyacyl-[acyl-carrier-protein] dehydratase (n-C16:1), EC 4.2.1.61
   (R)-3-hydroxy-cis-palm-9-eoyl-[acyl-carrier protein] => H2O + Trans-3-cis-9-palmitoleoyl-[acyl-carrier protein]  (cytosol)
   Genes: SEED_fig_75687_3_peg_1030 or SEED_fig_75687_3_peg_2798

38. Enoyl-[acyl-carrier-protein] reductase (NADH) (n-C16:1), EC 1.3.1.9
   H+ + Nicotinamide adenine dinucleotide - reduced + Trans-3-cis-9-palmitoleoyl-[acyl-carrier protein] => Cis-hexadec-9-enoyl-[acyl-carrier protein] (n-C16:1) + Nicotinamide adenine dinucleotide  (cytosol)
   Genes: SEED_fig_75687_3_peg_1 or SEED_fig_75687_3_peg_1686

39. 3-oxoacyl-[acyl-carrier-protein] synthase (n-C18:1), EC 2.3.1.179
   H+ + Cis-hexadec-9-enoyl-[acyl-carrier protein] (n-C16:1) + Malonyl-[acyl-carrier protein] => 3-oxo-cis-vacc-11-enoyl-[acyl-carrier protein] + Acyl carrier protein + CO2  (cytosol)
   Genes: SEED_fig_75687_3_peg_1031 or SEED_fig_75687_3_peg_1360 or SEED_fig_75687_3_peg_2818 or SEED_fig_75687_3_peg_796

40. 3-oxoacyl-[acyl-carrier-protein] reductase (n-C18:1), EC 1.1.1.100
   3-oxo-cis-vacc-11-enoyl-[acyl-carrier protein] + H+ + Nicotinamide adenine dinucleotide phosphate - reduced => (R)-3-hydroxy-cis-vacc-11-enoyl-[acyl-carrier protein] + Nicotinamide adenine dinucleotide phosphate  (cytosol)
   Genes: SEED_fig_75687_3_peg_1362 or SEED_fig_75687_3_peg_2089 or SEED_fig_75687_3_peg_2409

41. 3-hydroxyacyl-[acyl-carrier-protein] dehydratase (n-C18:1), EC 4.2.1.61
   (R)-3-hydroxy-cis-vacc-11-enoyl-[acyl-carrier protein] => H2O + Trans-3-cis-11-vacceoyl-[acyl-carrier protein]  (cytosol)
   Genes: SEED_fig_75687_3_peg_1030 or SEED_fig_75687_3_peg_2798

42. Enoyl-[acyl-carrier-protein] reductase (NADH) (n-C18:1), EC 1.3.1.9
   H+ + Nicotinamide adenine dinucleotide - reduced + Trans-3-cis-11-vacceoyl-[acyl-carrier protein] => Nicotinamide adenine dinucleotide + Cis-octadec-11-enoyl-[acyl-carrier protein] (n-C18:1)  (cytosol)
   Genes: SEED_fig_75687_3_peg_1 or SEED_fig_75687_3_peg_1686

43. Enoyl-[acyl-carrier-protein] reductase (NADPH) (n-C18:1), EC 1.3.1.10
   H+ + Nicotinamide adenine dinucleotide phosphate - reduced + Trans-3-cis-11-vacceoyl-[acyl-carrier protein] => Nicotinamide adenine dinucleotide phosphate + Cis-octadec-11-enoyl-[acyl-carrier protein] (n-C18:1)  (cytosol)
   Genes: SEED_fig_75687_3_peg_1

44. Acyl-[acyl-carrier-protein] synthetase  (n-C16:0), EC 6.2.1.20
   Acyl carrier protein + ATP + Hexadecanoate (n-C16:0) => AMP + Palmitoyl-ACP (n-C16:0ACP) + Diphosphate  (cytosol)
   Genes: SEED_fig_75687_3_peg_1361 or SEED_fig_75687_3_peg_3289

45. Acyl-[acyl-carrier-protein] synthetase  (n-C16:1)
   Acyl carrier protein + ATP + Hexadecenoate (n-C16:1) => AMP + Cis-hexadec-9-enoyl-[acyl-carrier protein] (n-C16:1) + Diphosphate  (cytosol)
   Genes: SEED_fig_75687_3_peg_1361 or SEED_fig_75687_3_peg_3289

46. Acyl-[acyl-carrier-protein] synthetase  (n-C18:1)
   Acyl carrier protein + ATP + Octadecenoate (n-C18:1) => AMP + Cis-octadec-11-enoyl-[acyl-carrier protein] (n-C18:1) + Diphosphate  (cytosol)
   Genes: SEED_fig_75687_3_peg_1361 or SEED_fig_75687_3_peg_3289

47. Acyl-[acyl-carrier-protein] synthetase  (n-C18:0), EC 6.2.1.20
   Acyl carrier protein + ATP + Octadecanoate (n-C18:0) => AMP + Octadecanoyl-ACP (n-C18:0ACP) + Diphosphate  (cytosol)
   Genes: SEED_fig_75687_3_peg_1361 or SEED_fig_75687_3_peg_3289

48. Acyl-[acyl-carrier-protein] synthetase  (n-C12:0), EC 6.2.1.
   Acyl carrier protein + ATP + Dodecanoate (n-C12:0) => AMP + Dodecanoyl-ACP (n-C12:0ACP) + Diphosphate  (cytosol)
   Genes: SEED_fig_75687_3_peg_1361 or SEED_fig_75687_3_peg_3289

49. Acyl-[acyl-carrier-protein] synthetase  (n-C10:0), EC 6.2.1.20
   Acyl carrier protein + ATP + Decanoate (n-C10:0) => AMP + Decanoyl-ACP (n-C10:0ACP) + Diphosphate  (cytosol)
   Genes: SEED_fig_75687_3_peg_1361 or SEED_fig_75687_3_peg_3289

50. Acyl-[acyl-carrier-protein] synthetase  (n-C8:0), EC 6.2.1.
   Acyl carrier protein + ATP + Octanoate (n-C8:0) => AMP + Octanoyl-ACP (n-C8:0ACP) + Diphosphate  (cytosol)
   Genes: SEED_fig_75687_3_peg_1361 or SEED_fig_75687_3_peg_3289

51. Enoyl-[acyl-carrier-protein] reductase (NADPH) (n-C16:1), EC 1.3.1.10
   H+ + Nicotinamide adenine dinucleotide phosphate - reduced + Trans-3-cis-9-palmitoleoyl-[acyl-carrier protein] => Cis-hexadec-9-enoyl-[acyl-carrier protein] (n-C16:1) + Nicotinamide adenine dinucleotide phosphate  (cytosol)
   Genes: SEED_fig_75687_3_peg_1

52. Enoyl-[acyl-carrier-protein] reductase (NADPH) (n-C16:0), EC 1.3.1.10
   H+ + Nicotinamide adenine dinucleotide phosphate - reduced + Trans-Hexadec-2-enoyl-[acyl-carrier protein] => Nicotinamide adenine dinucleotide phosphate + Palmitoyl-ACP (n-C16:0ACP)  (cytosol)
   Genes: SEED_fig_75687_3_peg_1

53. Enoyl-[acyl-carrier-protein] reductase (NADPH) (n-C14:0), EC 2.3.1.86
   H+ + Nicotinamide adenine dinucleotide phosphate - reduced + Trans-Tetradec-2-enoyl-[acyl-carrier protein] => Myristoyl-ACP (n-C14:0ACP) + Nicotinamide adenine dinucleotide phosphate  (cytosol)
   Genes: SEED_fig_75687_3_peg_1

54. Enoyl-[acyl-carrier-protein] reductase (NADPH) (n-C12:0), EC 2.3.1.86
   H+ + Nicotinamide adenine dinucleotide phosphate - reduced + Trans-Dodec-2-enoyl-[acyl-carrier protein] => Dodecanoyl-ACP (n-C12:0ACP) + Nicotinamide adenine dinucleotide phosphate  (cytosol)
   Genes: SEED_fig_75687_3_peg_1

55. Enoyl-[acyl-carrier-protein] reductase (NADPH) (n-C10:0), EC 2.3.1.86
   H+ + Nicotinamide adenine dinucleotide phosphate - reduced + Trans-Dec-2-enoyl-[acyl-carrier protein] => Decanoyl-ACP (n-C10:0ACP) + Nicotinamide adenine dinucleotide phosphate  (cytosol)
   Genes: SEED_fig_75687_3_peg_1

56. Trans-2-decenoyl-ACP isomerase
   Trans-Dec-2-enoyl-[acyl-carrier protein] <=> Cis-dec-3-enoyl-[acyl-carrier protein] (n-C10:1)  (cytosol)
   Genes: SEED_fig_75687_3_peg_1030

57. 3-oxoacyl-[acyl-carrier-protein] synthase (n-C12:1), EC 2.3.1.41
   Cis-dec-3-enoyl-[acyl-carrier protein] (n-C10:1) + H+ + Malonyl-[acyl-carrier protein] => 3-oxo-cis-dodec-5-enoyl-[acyl-carrier protein] + Acyl carrier protein + CO2  (cytosol)
   Genes: SEED_fig_75687_3_peg_1031 or SEED_fig_75687_3_peg_2818 or SEED_fig_75687_3_peg_796

58. 3-oxoacyl-[acyl-carrier-protein] reductase (n-C12:1), EC 1.1.1.100
   3-oxo-cis-dodec-5-enoyl-[acyl-carrier protein] + H+ + Nicotinamide adenine dinucleotide phosphate - reduced => (R)-3-hydroxy-cis-dodec-5-enoyl-[acyl-carrier protein] + Nicotinamide adenine dinucleotide phosphate  (cytosol)
   Genes: SEED_fig_75687_3_peg_1362 or SEED_fig_75687_3_peg_2089 or SEED_fig_75687_3_peg_2409

59. 3-hydroxyacyl-[acyl-carrier-protein] dehydratase (n-C12:1), EC 4.2.1.61
   (R)-3-hydroxy-cis-dodec-5-enoyl-[acyl-carrier protein] => H2O + Trans-3-cis-5-dodecenoyl-[acyl-carrier protein]  (cytosol)
   Genes: SEED_fig_75687_3_peg_1030 or SEED_fig_75687_3_peg_2798

60. Enoyl-[acyl-carrier-protein] reductase (NADH) (n-C12:1), EC 1.3.1.9
   H+ + Nicotinamide adenine dinucleotide - reduced + Trans-3-cis-5-dodecenoyl-[acyl-carrier protein] => Cis-dodec-5-enoyl-[acyl-carrier protein] (n-C12:1) + Nicotinamide adenine dinucleotide  (cytosol)
   Genes: SEED_fig_75687_3_peg_1 or SEED_fig_75687_3_peg_1686

61. 3-oxoacyl-[acyl-carrier-protein] synthase (n-C14:1), EC 2.3.1.41
   Cis-dodec-5-enoyl-[acyl-carrier protein] (n-C12:1) + H+ + Malonyl-[acyl-carrier protein] => 3-oxo-cis-myristol-7-eoyl-[acyl-carrier protein] + Acyl carrier protein + CO2  (cytosol)
   Genes: SEED_fig_75687_3_peg_1031 or SEED_fig_75687_3_peg_2818 or SEED_fig_75687_3_peg_796

62. 3-oxoacyl-[acyl-carrier-protein] reductase (n-C14:1), EC 1.1.1.100
   3-oxo-cis-myristol-7-eoyl-[acyl-carrier protein] + H+ + Nicotinamide adenine dinucleotide phosphate - reduced => (R)-3-hydroxy-cis-myristol-7-eoyl-[acyl-carrier protein] + Nicotinamide adenine dinucleotide phosphate  (cytosol)
   Genes: SEED_fig_75687_3_peg_1362 or SEED_fig_75687_3_peg_2089 or SEED_fig_75687_3_peg_2409

63. 3-hydroxyacyl-[acyl-carrier-protein] dehydratase (n-C14:1), EC 4.2.1.61
   (R)-3-hydroxy-cis-myristol-7-eoyl-[acyl-carrier protein] => H2O + Trans-3-cis-7-myristoleoyl-[acyl-carrier protein]  (cytosol)
   Genes: SEED_fig_75687_3_peg_1030 or SEED_fig_75687_3_peg_2798

64. Enoyl-[acyl-carrier-protein] reductase (NADH) (n-C14:1), EC 1.3.1.9
   H+ + Nicotinamide adenine dinucleotide - reduced + Trans-3-cis-7-myristoleoyl-[acyl-carrier protein] => Nicotinamide adenine dinucleotide + Cis-tetradec-7-enoyl-[acyl-carrier protein] (n-C14:1)  (cytosol)
   Genes: SEED_fig_75687_3_peg_1 or SEED_fig_75687_3_peg_1686

65. Enoyl-[acyl-carrier-protein] reductase (NADPH) (n-C14:1), EC 1.3.1.10
   H+ + Nicotinamide adenine dinucleotide phosphate - reduced + Trans-3-cis-7-myristoleoyl-[acyl-carrier protein] => Nicotinamide adenine dinucleotide phosphate + Cis-tetradec-7-enoyl-[acyl-carrier protein] (n-C14:1)  (cytosol)
   Genes: SEED_fig_75687_3_peg_1

66. Enoyl-[acyl-carrier-protein] reductase (NADPH) (n-C12:1), EC 1.3.1.10
   H+ + Nicotinamide adenine dinucleotide phosphate - reduced + Trans-3-cis-5-dodecenoyl-[acyl-carrier protein] => Cis-dodec-5-enoyl-[acyl-carrier protein] (n-C12:1) + Nicotinamide adenine dinucleotide phosphate  (cytosol)
   Genes: SEED_fig_75687_3_peg_1

67. Enoyl-[acyl-carrier-protein] reductase (NADPH) (n-C8:0), EC 2.3.1.86
   H+ + Nicotinamide adenine dinucleotide phosphate - reduced + Trans-Oct-2-enoyl-[acyl-carrier protein] => Nicotinamide adenine dinucleotide phosphate + Octanoyl-ACP (n-C8:0ACP)  (cytosol)
   Genes: SEED_fig_75687_3_peg_1

68. Enoyl-[acyl-carrier-protein] reductase (NADPH) (n-C6:0), EC 2.3.1.86
   H+ + Nicotinamide adenine dinucleotide phosphate - reduced + Trans-Hex-2-enoyl-[acyl-carrier protein] => Hexanoyl-ACP (n-C6:0ACP) + Nicotinamide adenine dinucleotide phosphate  (cytosol)
   Genes: SEED_fig_75687_3_peg_1

69. Enoyl-[acyl-carrier-protein] reductase (NADPH) (n-C4:0), EC 2.3.1.86
   But-2-enoyl-[acyl-carrier protein] + H+ + Nicotinamide adenine dinucleotide phosphate - reduced => Butyryl-ACP (n-C4:0ACP) + Nicotinamide adenine dinucleotide phosphate  (cytosol)
   Genes: SEED_fig_75687_3_peg_1

70. D-alanine-D-alanine ligase (reversible), EC 6.3.2.4
   2 D-Alanine + ATP <=> ADP + D-Alanyl-D-alanine + H+ + Phosphate  (cytosol)
   Genes: SEED_fig_75687_3_peg_2433

71. UDP-N-acetylmuramoyl-L-alanyl-D-glutamyl-meso-2,6-diaminopimeloyl-D-alanyl-D-alanine synthetase, EC 6.3.2.10
   D-Alanyl-D-alanine + ATP + UDP-N-acetylmuramoyl-L-alanyl-D-gamma-glutamyl-meso-2,6-diaminopimelate => ADP + H+ + Phosphate + UDP-N-acetylmuramoyl-L-alanyl-D-glutamyl-meso-2,6-diaminopimeloyl-D-alanyl-D-alanine  (cytosol)
   Genes: SEED_fig_75687_3_peg_2439

72. Phospho-N-acetylmuramoyl-pentapeptide-transferase (meso-2,6-diaminopimelate), EC 2.7.8.13
   Undecaprenyl phosphate + UDP-N-acetylmuramoyl-L-alanyl-D-glutamyl-meso-2,6-diaminopimeloyl-D-alanyl-D-alanine => Undecaprenyl-diphospho-N-acetylmuramoyl-L-alanyl-D-glutamyl-meso-2,6-diaminopimeloyl-D-alanyl-D-alanine + UMP  (cytosol)
   Genes: SEED_fig_75687_3_peg_2438

73. UDP-N-acetylglucosamine-N-acetylmuramyl-(pentapeptide)pyrophosphoryl-undecaprenol N-acetylglucosamine transferase, EC 2.4.1.227
   UDP-N-acetyl-D-glucosamine + Undecaprenyl-diphospho-N-acetylmuramoyl-L-alanyl-D-glutamyl-meso-2,6-diaminopimeloyl-D-alanyl-D-alanine => H+ + Undecaprenyl-diphospho-N-acetylmuramoyl-(N-acetylglucosamine)-L-ala-D-glu-meso-2,6-diaminopimeloyl-D-ala-D-ala + UDP  (cytosol)
   Genes: SEED_fig_75687_3_peg_2435

74. Ethanolamine ammonia-lyase, EC 4.3.1.7
   Ethanolamine => Acetaldehyde + Ammonium  (cytosol)
   Genes: SEED_fig_75687_3_peg_391 or SEED_fig_75687_3_peg_392 or (SEED_fig_75687_3_peg_391 and SEED_fig_75687_3_peg_392)

75. Fatty-acid-CoA ligase (decanoate transport via vectoral Co-A coupling)
   ATP [cytosol] + Coenzyme A [cytosol] + Decanoate (n-C10:0) [periplasm] + H+ [periplasm] => AMP [cytosol] + Decanoyl-CoA (n-C10:0CoA) [cytosol] + H+ [cytosol] + Diphosphate [cytosol]
   Genes: SEED_fig_75687_3_peg_1657 or SEED_fig_75687_3_peg_1938 or SEED_fig_75687_3_peg_2156

76. Fatty-acid-CoA ligase (dodecanoate transport via vectoral Co-A coupling)
   ATP [cytosol] + Coenzyme A [cytosol] + Dodecanoate (n-C12:0) [periplasm] + H+ [periplasm] => AMP [cytosol] + Dodecanoyl-CoA (n-C12:0CoA) [cytosol] + H+ [cytosol] + Diphosphate [cytosol]
   Genes: SEED_fig_75687_3_peg_1657 or SEED_fig_75687_3_peg_1938 or SEED_fig_75687_3_peg_2156

77. Fatty-acid-CoA ligase (tetradecanoate transport via vectoral Co-A coupling)
   ATP [cytosol] + Coenzyme A [cytosol] + H+ [periplasm] + Tetradecanoate (n-C14:0) [periplasm] => AMP [cytosol] + H+ [cytosol] + Diphosphate [cytosol] + Tetradecanoyl-CoA (n-C14:0CoA) [cytosol]
   Genes: SEED_fig_75687_3_peg_1657 or SEED_fig_75687_3_peg_1938 or SEED_fig_75687_3_peg_2156

78. Fatty-acid-CoA thioesterase (tetradecanoate), EC 3.1.2.2
   H2O + Tetradecanoyl-CoA (n-C14:0CoA) => Coenzyme A + H+ + Tetradecanoate (n-C14:0)  (cytosol)
   Genes: SEED_fig_75687_3_peg_965

79. Fatty-acid-CoA ligase (tetradecenoate transport via vectoral Co-A coupling)
   ATP [cytosol] + Coenzyme A [cytosol] + H+ [periplasm] + Tetradecenoate (n-C14:1) [periplasm] => AMP [cytosol] + H+ [cytosol] + Diphosphate [cytosol] + Tetradecenoyl-CoA (n-C14:1CoA) [cytosol]
   Genes: SEED_fig_75687_3_peg_1938 or SEED_fig_75687_3_peg_2156

80. Fatty-acid-CoA thioesterase (tetradecenoate)
   H2O + Tetradecenoyl-CoA (n-C14:1CoA) => Coenzyme A + H+ + Tetradecenoate (n-C14:1)  (cytosol)

81. Fatty-acid-CoA ligase (hexadecanoate transport via vectoral Co-A coupling)
   ATP [cytosol] + Coenzyme A [cytosol] + H+ [periplasm] + Hexadecanoate (n-C16:0) [periplasm] => AMP [cytosol] + H+ [cytosol] + Palmitoyl-CoA (n-C16:0CoA) [cytosol] + Diphosphate [cytosol]
   Genes: SEED_fig_75687_3_peg_1657 or SEED_fig_75687_3_peg_1938 or SEED_fig_75687_3_peg_2156

82. Fatty-acid-CoA thioesterase (hexadecanoate), EC 3.1.2.22
   H2O + Palmitoyl-CoA (n-C16:0CoA) => Coenzyme A + H+ + Hexadecanoate (n-C16:0)  (cytosol)
   Genes: SEED_fig_75687_3_peg_965

83. Fatty-acid-CoA ligase (hexadecenoate transport via vectoral Co-A coupling)
   ATP [cytosol] + Coenzyme A [cytosol] + H+ [periplasm] + Hexadecenoate (n-C16:1) [periplasm] => AMP [cytosol] + H+ [cytosol] + Hexadecenoyl-CoA (n-C16:1CoA) [cytosol] + Diphosphate [cytosol]
   Genes: SEED_fig_75687_3_peg_1938 or SEED_fig_75687_3_peg_2156

84. Fatty-acid-CoA thioesterase (hexadecenoate)
   H2O + Hexadecenoyl-CoA (n-C16:1CoA) => Coenzyme A + H+ + Hexadecenoate (n-C16:1)  (cytosol)
   Genes: SEED_fig_75687_3_peg_965

85. Fatty-acid-CoA ligase (octadecanoate transport via vectoral Co-A coupling)
   ATP [cytosol] + Coenzyme A [cytosol] + H+ [periplasm] + Octadecanoate (n-C18:0) [periplasm] => AMP [cytosol] + H+ [cytosol] + Diphosphate [cytosol] + Stearoyl-CoA (n-C18:0CoA) [cytosol]
   Genes: SEED_fig_75687_3_peg_1938 or SEED_fig_75687_3_peg_2156

86. Fatty-acid-CoA ligase (octadecenoate transport via vectoral Co-A coupling)
   ATP [cytosol] + Coenzyme A [cytosol] + H+ [periplasm] + Octadecenoate (n-C18:1) [periplasm] => AMP [cytosol] + H+ [cytosol] + Octadecenoyl-CoA (n-C18:1CoA) [cytosol] + Diphosphate [cytosol]
   Genes: SEED_fig_75687_3_peg_1938 or SEED_fig_75687_3_peg_2156

87. Fatty-acid-CoA ligase (hexanoate transport via vectoral Co-A coupling)
   ATP [cytosol] + Coenzyme A [cytosol] + H+ [periplasm] + Hexanoate (n-C6:0) [periplasm] => AMP [cytosol] + H+ [cytosol] + Hexanoyl-CoA (n-C6:0CoA) [cytosol] + Diphosphate [cytosol]
   Genes: SEED_fig_75687_3_peg_1657 or SEED_fig_75687_3_peg_1938 or SEED_fig_75687_3_peg_2156

88. Fatty-acid-CoA ligase (octanoate transport via vectoral Co-A coupling)
   ATP [cytosol] + Coenzyme A [cytosol] + H+ [periplasm] + Octanoate (n-C8:0) [periplasm] => AMP [cytosol] + H+ [cytosol] + Octanoyl-CoA (n-C8:0CoA) [cytosol] + Diphosphate [cytosol]
   Genes: SEED_fig_75687_3_peg_1657 or SEED_fig_75687_3_peg_1938 or SEED_fig_75687_3_peg_2156

89. Glucosamine-1-phosphate N-acetyltransferase, EC 2.3.1.157
   Acetyl-CoA + D-Glucosamine 1-phosphate => N-Acetyl-D-glucosamine 1-phosphate + Coenzyme A + H+  (cytosol)
   Genes: SEED_fig_75687_3_peg_574

90. UDP-N-acetylglucosamine diphosphorylase, EC 2.7.7.23
   N-Acetyl-D-glucosamine 1-phosphate + H+ + UTP => Diphosphate + UDP-N-acetyl-D-glucosamine  (cytosol)
   Genes: SEED_fig_75687_3_peg_574

91. UDP-N-acetylglucosamine 1-carboxyvinyltransferase, EC 2.5.1.7
   Phosphoenolpyruvate + UDP-N-acetyl-D-glucosamine => Phosphate + UDP-N-acetyl-3-O-(1-carboxyvinyl)-D-glucosamine  (cytosol)
   Genes: SEED_fig_75687_3_peg_2106

92. UDP-N-acetylenolpyruvoylglucosamine reductase, EC 1.3.1.98
   H+ + Nicotinamide adenine dinucleotide phosphate - reduced + UDP-N-acetyl-3-O-(1-carboxyvinyl)-D-glucosamine => Nicotinamide adenine dinucleotide phosphate + UDP-N-acetylmuramate  (cytosol)
   Genes: SEED_fig_75687_3_peg_878

93. UDP-N-acetylmuramoyl-L-alanine synthetase, EC 6.3.2.8
   L-Alanine + ATP + UDP-N-acetylmuramate => ADP + H+ + Phosphate + UDP-N-acetylmuramoyl-L-alanine  (cytosol)
   Genes: SEED_fig_75687_3_peg_2434

94. UDP-N-acetylmuramoyl-L-alanyl-D-glutamate synthetase, EC 6.3.2.9
   ATP + D-Glutamate + UDP-N-acetylmuramoyl-L-alanine => ADP + H+ + Phosphate + UDP-N-acetylmuramoyl-L-alanyl-D-glutamate  (cytosol)
   Genes: SEED_fig_75687_3_peg_2437

95. UDP-N-acetylmuramoyl-L-alanyl-D-glutamyl-meso-2,6-diaminopimelate synthetase, EC 6.3.2.13
   Meso-2,6-Diaminoheptanedioate + ATP + UDP-N-acetylmuramoyl-L-alanyl-D-glutamate => ADP + H+ + Phosphate + UDP-N-acetylmuramoyl-L-alanyl-D-gamma-glutamyl-meso-2,6-diaminopimelate  (cytosol)
   Genes: SEED_fig_75687_3_peg_2440

96. Alpha-D-glucose cytidylyltransferase, EC 2.7.7.33
   CTP + D-Glucose 1-phosphate + H+ <=> Diphosphate + CDP-glucose  (cytosol)

97. CDP glucose 4 6 dehydratase, EC 4.2.1.45
   CDP-glucose => H2O + CDP-4-dehydro-6-deoxy-D-glucose  (cytosol)

98. CDP 4 dehydro 6 deoxyglucose reductase
   H+ + Nicotinamide adenine dinucleotide - reduced + CDP-4-dehydro-6-deoxy-D-glucose => H2O + Nicotinamide adenine dinucleotide + CDP-4-dehydro-3-6-dideoxy-D-glucose  (cytosol)

99. CDP abequose synthase
   H+ + Nicotinamide adenine dinucleotide - reduced + CDP-4-dehydro-3-6-dideoxy-D-glucose => Nicotinamide adenine dinucleotide + CDP-abequose  (cytosol)

100. Glucose-1-phosphate thymidylyltransferase, EC 2.7.7.24
   DTTP + D-Glucose 1-phosphate + H+ => DTDPglucose + Diphosphate  (cytosol)
   Genes: SEED_fig_75687_3_peg_2671

101. DTDPglucose 4,6-dehydratase, EC 4.2.1.46
   DTDPglucose => DTDP-4-dehydro-6-deoxy-D-glucose + H2O  (cytosol)
   Genes: SEED_fig_75687_3_peg_2672 or SEED_fig_75687_3_peg_3192

102. DTDP-4-dehydrorhamnose 3,5-epimerase, EC 5.1.3.13
   DTDP-4-dehydro-6-deoxy-D-glucose => DTDP-4-dehydro-6-deoxy-L-mannose  (cytosol)

103. DTDP-4-dehydrorhamnose reductase, EC 1.1.1.133
   DTDP-4-dehydro-6-deoxy-L-mannose + H+ + Nicotinamide adenine dinucleotide phosphate - reduced => DTDP-L-rhamnose + Nicotinamide adenine dinucleotide phosphate  (cytosol)
   Genes: SEED_fig_75687_3_peg_1038

104. UTP-glucose-1-phosphate uridylyltransferase (irreversible), EC 2.7.7.9
   D-Glucose 1-phosphate + H+ + UTP => Diphosphate + UDPglucose  (cytosol)
   Genes: SEED_fig_75687_3_peg_2468

105. UDPglucose 6-dehydrogenase, EC 1.1.1.22
   H2O + 2 Nicotinamide adenine dinucleotide + UDPglucose => 3 H+ + 2 Nicotinamide adenine dinucleotide - reduced + UDP-D-glucuronate  (cytosol)
   Genes: SEED_fig_75687_3_peg_2470 or SEED_fig_75687_3_peg_2474

106. Glutamine-fructose-6-phosphate transaminase, EC 2.6.1.16
   D-Fructose 6-phosphate + L-Glutamine => D-Glucosamine 6-phosphate + L-Glutamate  (cytosol)
   Genes: SEED_fig_75687_3_peg_575

107. Phosphoglucosamine mutase, EC 5.4.2.10
   D-Glucosamine 1-phosphate <=> D-Glucosamine 6-phosphate  (cytosol)
   Genes: SEED_fig_75687_3_peg_240 or SEED_fig_75687_3_peg_3060

108. Glutamate racemase, EC 5.1.1.3
   D-Glutamate <=> L-Glutamate  (cytosol)
   Genes: SEED_fig_75687_3_peg_1824

109. Mannose-1-phosphate guanylyltransferase (GDP), EC 2.7.7.22
   GDP + H+ + D-Mannose 1-phosphate => GDP-D-mannose + Phosphate  (cytosol)
   Genes: SEED_fig_75687_3_peg_2477 or SEED_fig_75687_3_peg_2631

110. Myo-inositol 1-phosphatase, EC 3.1.3.25
   H2O + 1D-myo-Inositol 1-phosphate => Myo-Inositol + Phosphate  (cytosol)
   Genes: SEED_fig_75687_3_peg_1806

111. O-antigen Acetyl-Transferase
   Acetyl-CoA + Undecaprenyl diphosphate galactose-rhamnose-mannose-abequose => Coenzyme A + Undecaprenyl diphosphate galactose-rhamnose-mannose-abequose-acetyl  (cytosol)

112. Phospholipase A (phosphatidylglycerol)
   H2O + 0.02 Phosphatidylglycerol (Ecoli) => H+ + 0.36 Hexadecanoate (n-C16:0) + 0.07 Hexadecenoate (n-C16:1) + 0.5 Octadecenoate (n-C18:1) + 0.02 Tetradecanoate (n-C14:0) + 0.05 Tetradecenoate (n-C14:1) + 0.02 Acyl-glycerophosphoglycerol (E.coli)  (cytosol)

113. Lysophospholipase L (acyl-glycerophosphoglycerol)
   H2O + 0.02 Acyl-glycerophosphoglycerol (E.coli) => Glycerophosphoglycerol + H+ + 0.36 Hexadecanoate (n-C16:0) + 0.07 Hexadecenoate (n-C16:1) + 0.5 Octadecenoate (n-C18:1) + 0.02 Tetradecanoate (n-C14:0) + 0.05 Tetradecenoate (n-C14:1)  (cytosol)

114. Undecaprenyl-diphosphatase
   H2O + Undecaprenyl diphosphate => H+ + Phosphate + Undecaprenyl phosphate  (cytosol)
   Genes: SEED_fig_75687_3_peg_1003 or SEED_fig_75687_3_peg_1872 or SEED_fig_75687_3_peg_2249

115. Undecaprenyl phosphate 4-amino-4-deoxy L-arabinose synthase
   Undecaprenyl phosphate + Uridine 5''-diphospho-{beta}-4-deoxy-4-amino-L-arabinose => Undecaprenyl phosphate-4-amino-4-deoxy-L-arabinose + UDP  (cytosol)
   Genes: SEED_fig_75687_3_peg_583

116. Undecaprenyl-diphosphatase (periplasm)
   H2O + Undecaprenyl diphosphate => H+ + Phosphate + Undecaprenyl phosphate  (extracellular space)
   Genes: SEED_fig_75687_3_peg_2249

117. Diacylglycerol kinase
   ATP + 0.02 1,2-Diacylglycerol (E.coli) => ADP + H+ + 0.02 Phosphatidate (E.coli)  (cytosol)
   Genes: SEED_fig_75687_3_peg_1561

118. Phosphatidate phosphatase
   H2O + 0.02 Phosphatidate (E.coli) => Phosphate + 0.02 1,2-Diacylglycerol (E.coli)  (cytosol)

Subsystem: Cell Envelope Biosynthesis